One subsystem of AGORA 1.03 Streptococcus intermedius JTH08, a genome-scale metabolic model of Streptococcus intermedius JTH08: 8 reactions and 8 genes.

- ATP + L-fucose -> ADP + L-Fucose 1-phosphate + proton in the cytosol. Fucokinase (EC 2.7.1.52), encoded by g.27005.CDS.1770.
- D-Mannose 6-phosphate <-> D-Fructose 6-phosphate in the cytosol. Mannose-6-Phosphate Isomerase (EC 5.3.1.8), encoded by g.27005.CDS.1556.
- D-Fructose 6-phosphate + UTP -> D-Fructose 1,6-bisphosphate + proton + UDP in the cytosol. UTP:D-Fructose-6-Phosphate 1-Phosphotransferase, encoded by g.27005.CDS.1229.
- D-glucose <-> D-Fructose in the cytosol. xylose isomerase (EC 5.3.1.5), encoded by g.27005.CDS.110.
- ATP + D-Fructose -> ADP + D-Fructose 6-phosphate + proton in the cytosol. Hexokinase (D-Fructose:ATP) (EC 2.7.1.1, 2.7.1.4), encoded by g.27005.CDS.1373.
- ATP + D-Fructose -> ADP + D-Fructose 1-phosphate + proton in the cytosol. Ketohexokinase (EC 2.7.1.3), encoded by g.27005.CDS.169.
- D-Fructose 1-phosphate <-> Dihydroxyacetone phosphate + D-Glyceraldehyde in the cytosol. D-Fructose 1-Phosphate D-Glyceraldehyde-3-Phosphate-Lyase (EC 4.1.2.13), encoded by g.27005.CDS.927.
- ATP + D-Glyceraldehyde -> ADP + Glyceraldehyde 3-phosphate + proton in the cytosol. Triokinase (EC 2.7.1.28), encoded by g.27005.CDS.1416.

Genes: g.27005.CDS.927, g.27005.CDS.1770, g.27005.CDS.1373, g.27005.CDS.169, g.27005.CDS.1556, g.27005.CDS.1416, g.27005.CDS.110, g.27005.CDS.1229

Subsystem: Fructose and mannose metabolism